AGORA2 Staphylococcus aureus subsp aureus 21283: genome-scale metabolic model of Staphylococcus aureus subsp aureus 21283 (version 2.01)
AGORA2 reconstructs the metabolism of human-associated microbes: drafts from KBase/ModelSEED refined with the DEMETER pipeline (Heinken et al. 2023, PMID 36658342).

The model has 1410 reactions, 1175 metabolites and 837 genes. Metabolites by compartment: cytosol 1008, extracellular space 167.

Subsystems (reactions, genes):
- Transport, extracellular: 191, 150
- Exchange/demand reaction: 184, 112
- Glycerophospholipid metabolism: 161, 22
- Fatty acid synthesis: 124, 11
- Cell wall biosynthesis: 74, 32
- Nucleotide interconversion: 67, 31
- Valine, leucine, and isoleucine metabolism: 33, 26
- Glycolysis/gluconeogenesis: 33, 32
- Ubiquinone and other terpenoid-quinone biosynthesis: 24, 10
- Arginine and proline metabolism: 24, 26
- Folate metabolism: 24, 18
- Pyrimidine synthesis: 23, 14
- Pyruvate metabolism: 22, 26
- Glycine, serine, alanine, and threonine metabolism: 22, 23
- Citric acid cycle: 21, 21
- Pentose phosphate pathway: 20, 19
- Methionine and cysteine metabolism: 19, 21
- Peptide metabolism: 18, 3
- Histidine metabolism: 17, 16
- Reactions with no subsystem: 15, 21
- Vitamin B2 metabolism: 14, 13
- Aminosugar metabolism: 13, 16
- Vitamin B12 metabolism: 11, 3
- CoA synthesis: 11, 11
- Purine synthesis: 11, 12
- Phenylalanine metabolism: 11, 12
- Purine catabolism: 10, 9
- Heme synthesis: 10, 10
- Pyrimidine catabolism: 10, 4
- NAD metabolism: 10, 8
- Tryptophan metabolism: 9, 14
- Fatty acid oxidation: 9, 8
- Thiamine metabolism: 9, 9
- Lysine metabolism: 8, 10
- Galactose metabolism: 8, 5
- Alanine and aspartate metabolism: 8, 9
- Drug metabolism: 7, 4
- Glutamate metabolism: 7, 8
- Terpenoid backbone biosynthesis: 7, 5
- Glyoxylate and dicarboxylate metabolism: 7, 9
- Glutathione metabolism: 6, 4
- Urea cycle: 6, 7
- Cholesterol metabolism: 6, 5
- Fructose and mannose metabolism: 6, 6
- Propanoate metabolism: 5, 7
- Butanoate metabolism: 5, 5
- Biotin metabolism: 5, 6
- Squalene and cholesterol synthesis: 5, 5
- Starch and sucrose metabolism: 5, 3
- Unassigned: 5, 4
- Vitamin B6 metabolism: 4, 5
- Beta-alanine metabolism: 4, 3
- Nucleotide salvage pathway: 4, 4
- Pentose and glucuronate interconversions: 3, 3
- Tetrahydrobiopterin metabolism: 3, 2
- Naphthalene degradation: 3, 1
- Inositol phosphate metabolism: 3, 1
- Tyrosine metabolism: 3, 5
- ROS detoxification: 3, 8
- Polycyclic aromatic hydrocarbon degradation: 2, 1
- Aminobenzoate degradation: 2, 2
- Methane metabolism: 2, 2
- Oxidative phosphorylation: 2, 5
- tRNA Charging: 2, 2
- Nitrogen metabolism: 2, 1
- Sulfur metabolism: 2, 4
- Benzoate degradation: 1, 1
- Miscellaneous: 1, 0
- Selenoamino acid metabolism: 1, 1
- Biosynthesis of siderophore group nonribosomal peptides: 1, 1
- Lipoate metabolism: 1, 2
- Others: 1, 1